Cardiolipin Biosynthesis CL(8:0/12:0/12:0/18:0) (SMP0667964)

Organism: Rattus norvegicus
Category: Metabolite Pathway / Metabolic
Propagated by homology from SMP0226992

Description:
Cardiolipin (CL) is an important component of the inner mitochondrial membrane where it constitutes about 20% of the total lipid composition. It is essential for the optimal function of numerous enzymes that are involved in mitochondrial energy metabolism (Wikipedia). Cardiolipin biosynthesis occurs mainly in the mitochondria, but there also exists an alternative synthesis route for CDP-diacylglycerol that takes place in the endoplasmic reticulum. This second route may supplement this pathway. All membrane-localized enzymes are coloured dark green in the image. First, dihydroxyacetone phosphate (or glycerone phosphate) from glycolysis is used by the cytosolic enzyme glycerol-3-phosphate dehydrogenase [NAD(+)] to synthesize sn-glycerol 3-phosphate. Second, the mitochondrial outer membrane enzyme glycerol-3-phosphate acyltransferase esterifies an acyl-group to the sn-1 position of sn-glycerol 3-phosphate to form 1-acyl-sn-glycerol 3-phosphate (lysophosphatidic acid or LPA). Third, the enzyme 1-acyl-sn-glycerol-3-phosphate acyltransferase converts LPA into phosphatidic acid (PA or 1,2-diacyl-sn-glycerol 3-phosphate) by esterifying an acyl-group to the sn-2 position of the glycerol backbone. PA is then transferred to the inner mitochondrial membrane to continue cardiolipin synthesis. Fourth, magnesium-dependent phosphatidate cytidylyltransferase catalyzes the conversion of PA into CDP-diacylglycerol. Fifth, CDP-diacylglycerol--glycerol-3-phosphate 3-phosphatidyltransferase synthesizes phosphatidylglycerophosphate (PGP). Sixth, phosphatidylglycerophosphatase and protein-tyrosine phosphatase dephosphorylates PGP to form phosphatidylglycerol (PG). Last, cardiolipin synthase catalyzes the synthesis of cardiolipin by transferring a phosphatidyl group from a second CDP-diacylglycerol to PG. It requires a divalent metal cation cofactor.

References:
PMID 15057822, PMID 22673903, PMID 15489334, PMID 15632090